One subsystem of AGORA2 Streptococcus lutetiensis 033, a genome-scale metabolic model of Streptococcus lutetiensis 033, version 2.01: 6 reactions and 12 genes.

- 3,4-Dihydroxymandelaldehyde + H+ + NADH ⇌ 3,4-Dihydroxyphenylethyleneglycol + NAD+ in the cytosol. 3, 4-Dihydroxyphenylethyleneglycol:NAD+ Oxidoreductase (EC 1.1.1.1), encoded by g.206799.CDS.347. Rhea 31150; KEGG R04880; MetaNetX MNXR94833.
- L-dopa + H+ → CO2 + Dopamine in the cytosol. 3-Hydroxy-L-Tyrosine Carboxy-Lyase (EC 4.1.1.28), encoded by g.206799.CDS.1455. MetaNetX MNXR94896.
- NAD+ + Prephenate → 3-(4-hydroxyphenyl)pyruvate + CO2 + NADH in the cytosol. prephenate dehydrogenase (EC 1.3.1.12), encoded by g.206799.CDS.1626. MetaNetX MNXR4402.
- 2-Oxoglutarate + L-tyrosine ⇌ 3-(4-hydroxyphenyl)pyruvate + L-glutamate in the cytosol. Tyrosine Transaminase (EC 2.6.1.1, 2.6.1.5, 2.6.1.57, 2.6.1.9), encoded by (g.206799.CDS.1549 or g.206799.CDS.1445 or g.206799.CDS.1772 or g.206799.CDS.1331 or g.206799.CDS.104 or g.206799.CDS.364 or g.206799.CDS.204) or g.206799.CDS.315 or (unknown gene and g.206799.CDS.1853). KEGG R00734; MetaNetX MNXR105000.
- NADP+ + Prephenate → 3-(4-hydroxyphenyl)pyruvate + CO2 + NADPH in the cytosol. PrephenateNADP+ oxidoreductase(decarboxylating) (EC 1.3.1.13), encoded by g.206799.CDS.1626. MetaNetX MNXR4403.
- H+ + L-tyrosine → CO2 + Tyramine in the cytosol. L-Tyrosine Carboxy-Lyase (EC 4.1.1.25, 4.1.1.28), encoded by g.206799.CDS.1455. KEGG R00736; MetaNetX MNXR104990.

Subsystem: Tyrosine metabolism